KEGG-3 (Salb-GEM): Biosynthesis of secondary metabolites - unclassified
Organism: Streptomyces albus J1074
12 reactions and 25 genes.

reaction | equation | compartment | EC | gene rule | PMID
R00586: acetyl-CoA:L-serine O-acetyltransferase | Acetyl-CoA + L-Serine <=> CoA + O-Acetyl-L-serine | system | 2.3.1.30 | WP_003946522.1 | -
R10461: O-acetyl-L-serine:hydroxyurea 2-amino-2-carboxyethyltransferase | O-Acetyl-L-serine + Hydroxyurea <=> Acetate + O-Ureido-L-serine | system | 2.6.99.3 | WP_003946522.1 | -
R10488: (2S)-2-amino-3-[(carbamoylamino)oxy]propanoate 2-epimerase | O-Ureido-L-serine <=> O-Ureido-D-serine | system | 5.1.1.19 | WP_003946522.1 | -
R10470: O-ureido-D-serine cyclo-ligase (D-cycloserine-forming) | H2O + ATP + O-Ureido-D-serine <=> ADP + Orthophosphate + CO2 + Ammonia + Cycloserine | system | 6.3.3.5 | WP_003946522.1 | -
R00982: Anthranilate:CoA ligase (AMP-forming) | ATP + CoA + Anthranilate <=> Diphosphate + AMP + Anthraniloyl-CoA | system | 6.2.1.32 | WP_015507662.1 | -
R09814: pentalenene,NADPH:oxygen 13-oxidoreductase | 2 NADPH + 2 Oxygen + 2 H+ + Pentalenene <=> 3 H2O + 2 NADP+ + Pentalen-13-al | system | 1.14.13.133 | WP_003950763.1 | -
R10158: 1-deoxypentalenate,reduced ferredoxin:oxygen oxidoreductase | Oxygen + Reduced ferredoxin + 1-Deoxypentalenate => H2O + Oxidized ferredoxin + Pentalenate | system | 1.14.15.11 | WP_008413051.1 or WP_003946523.1 | -
R10162: pentalenolactone-reduced-ferredoxin:oxygen oxidoreductase (pentalenolactone forming) | Oxygen + 2 H+ + 2 Reduced ferredoxin + Pentalenolactone F <=> 2 H2O + 2 Oxidized ferredoxin + Pentalenolactone | system | 1.14.19.8 | WP_008413051.1 or WP_003950346.1 or WP_003946583.1 or WP_003946683.1 | -
R10466: N(omega)-hydroxy-L-arginine amidinohydrolase | H2O + N(omega)-Hydroxyarginine <=> L-Ornithine + Hydroxyurea | system | 3.5.3.25 | WP_003946522.1 | -
R11067 | NADH + H+ + (3E)-3-[(1R,5R,6S)-5-Hydroxy-7-oxabicyclo[4.1.0]heptan-2-ylidene]-2-oxopropanoate <=> NAD+ + 3-[(1R,2S,5R,6S)-5-Hydroxy-7-oxabicyclo[4.1.0]heptan-2-yl]-2-oxopropanoate | system | - | WP_003948717.1 or WP_003947377.1 or WP_003946894.1 or WP_003950303.1 or WP_003951993.1 or WP_003946893.1 or WP_003947394.1 | -
R11068 | L-Phenylalanine + 3-[(1R,2S,5R,6S)-5-Hydroxy-7-oxabicyclo[4.1.0]heptan-2-yl]-2-oxopropanoate <=> Phenylpyruvate + L-Dihydroanticapsin | system | - | WP_003948665.1 | -
R10917: L-dihydroanticapsin:NAD+ oxidoreductase | NAD+ + L-Dihydroanticapsin <=> NADH + H+ + L-Anticapsin | system | 1.1.1.385 | WP_003947246.1 or WP_003951438.1 or WP_015506940.1 or WP_003947165.1 or WP_003951344.1 or WP_003948181.1 or WP_003948717.1 or WP_003947377.1 or WP_003946894.1 or WP_003949132.1 or WP_003951752.1 or WP_015506942.1 | -